Organism: Yersinia pseudotuberculosis YPIII
Category: Metabolite Pathway / Metabolic
Propagated by homology from SMP0001898

Description
Cobinamide is incorporated from the extracellular space through a transport system into the cytosol. Once inside the cytosol, cobinamide interacts with ATP through a cobinamide adenosyl transferase resulting in the release of a triphosphate and an adenosylcobinamide. The latter compound is then phosphorylated through an ATP-dependent cobinamide kinase resulting in the release of ADP, a hydrogen ion and adenosyl-cobinamide phosphate. This last compound then interacts with GTP and a hydrogen ion through a cobinamide-P guanylyltransferase resulting in the release of a pyrophosphate and an adenosylcobinamide-GDP. A dimethylbenzimidazole interacts with a nicotinate D-ribonucleotide through a nicotinate-nucleotide dimethylbenzumidazole phosphoribosyltransferase resulting in the release of a nicotinate, a hydrogen ion and an alpha-ribazole 5' phosphate. The adenosylcobinamide-GDP and the alpha-ribazole 5' phosphate interact together through a cobalamin 5' phosphate synthase resulting in the release of a hydrogen ion, a GMP and Adenosylcobalamin 5'-phosphate. The latter compound then interacts with a water molecule through an adenosylcbalamin 5' phosphate phosphatase resulting in the release of a phosphate and a coenzyme B12. Likewise a cobalamin molecule can interact with ATP through a cobalamin adenosyltransferase resulting in the release of a triphosphate and a coenzyme B12

Pathway: Adenosylcobalamin Salvage from Cobinamide (SMP0454400)